A KEGG organism pathway
Organism: Burkholderia sp. THE68 (Prokaryotes > Bacteria > Betaproteobacteria > Burkholderia)
Derived from the reference map by orthology, which does not show that the pathway is active here.
Only part of this genome's gene assignments is listed here.

[Reactions]
Trinitrotoluene => 4-Hydroxylamino-2,6-dinitrotoluene. Trinitrotoluene + 2 NADPH + 2 H+ <=> 4-Hydroxylamino-2,6-dinitrotoluene + 2 NADP+ + H2O (R08014, EC 1.-.-.-). Catalysed by N-ethylmaleimide reductase: BTHE68_62500.
Trinitrotoluene => 4-Hydroxylamino-2,6-dinitrotoluene. Trinitrotoluene + 2 NADH + 2 H+ <=> 4-Hydroxylamino-2,6-dinitrotoluene + 2 NAD+ + H2O (R08017, EC 1.-.-.-). Catalysed by N-ethylmaleimide reductase: BTHE68_62500.
Trinitrotoluene => 2-Hydroxylamino-4,6-dinitrotoluene. Trinitrotoluene + 2 NADH + 2 H+ <=> 2-Hydroxylamino-4,6-dinitrotoluene + 2 NAD+ + H2O (R08042, EC 1.-.-.-). Catalysed by N-ethylmaleimide reductase: BTHE68_62500.

The pathway described above: Nitrotoluene degradation - Burkholderia sp. THE68
KEGG pathway burt00633
Class: Metabolism > Xenobiotics biodegradation and metabolism
